THIAZOLE-SYN-GS1 in an organism or community that the file does not name
Subsystem of E_rectale_ATCC33656 (cumbof/muODE), a genome-scale metabolic model of an organism or community that the file does not name. It holds 6 reactions and 7 genes.

reaction | equation | compartment | EC | gene rule | PMID
1-Deoxy-D-xylulose-5-phosphate pyruvate-lyase (carboxylating) | H+ + Pyruvate + Glyceraldehyde3-phosphate => CO2 + 1-deoxy-D-xylulose5-phosphate | cytosol | 2.2.1.7 | NC_012781_1_1510 or NC_012781_1_1959 | -
thiazole synthase | 1-deoxy-D-xylulose5-phosphate + C-terminal Gly-NH-CH(2)-C(O)SH residue + Iminoglycine => 2 H2O + C-terminal Gly-Gly residue + (2R,5Z)-4-methyl-5-[2-(phosphonatooxy)ethylidene]-2,5-dihydro-1,3-thiazole-2-carboxylate | cytosol | 2.8.1.10 | NC_012781_1_197 | -
ATP:[ThiS] adenylyltransferase | ATP + C-terminal Gly-Gly residue => PPi + Adenylated-ThiS-Proteins | cytosol | 2.7.7.73 | NC_012781_1_771 | -
RXN-9788 | 2 Reducedferredoxin + a ThiI persulfide + Adenylated-ThiS-Proteins => AMP + 2 Oxidizedferredoxin + a [ThiI sulfur-carrier protein]-L-cysteine + C-terminal Gly-NH-CH(2)-C(O)SH residue | cytosol | 2.8.1.7 | NC_012781_1_1678 or NC_012781_1_271 | -
RXN-9787 | L-Cysteine + a [ThiI sulfur-carrier protein]-L-cysteine => L-Alanine + a ThiI persulfide | cytosol | 2.8.1.7 | NC_012781_1_1678 or NC_012781_1_271 | -
2-iminoacetate synthase | NADPH + S-Adenosyl-L-methionine + L-Tyrosine => H+ + NADP + L-Methionine + 5'-Deoxyadenosine + Iminoglycine + p-Cresol | cytosol | 4.1.99.19 | NC_012781_1_196 | -